1496.6001.PATRIC.KEGGprot.bhi (csbl/cdifficile_diet_interactions): Purine metabolism
Organism: an organism or community that the file does not name
73 reactions and 86 genes.
The model file names no subsystems; reactions are grouped by the subsystem or pathway that their identifiers have in BiGG, VMH, KEGG or MetaCyc, so a group may be only a fragment of its pathway.
The model names genes by KEGG entries, such as mets:DK389_12320. These are probably homologs, not this organism's own genes.

reaction | equation | compartment | EC | gene rule | PMID
APS:ATP adenylyltransferase | ATP + APS => Sulfate + AppppA + H+ | cytosol | 2.7.7.53 | mets:DK389_12320 | -
P1,P4-Bis(5'-Adenosyl)-Tetraphosphate Adenylohydrolase | H2O + AppppA <=> ATP + AMP + H+ | cytosol | 3.6.1.17, 3.6.1.61 | tth:TT_C1859 or dpd:Deipe_3189 | -
ADP:ATP adenylyltransferase | ADP + ATP => Phosphate + H+ + AppppA | cytosol | 2.7.7.53 | mets:DK389_12320 | -
Adenylokinase | AMP + ATP + H+ <=> 2 ADP | cytosol | 2.7.4.3 | cdc:CD196_0100 | -
2',3'-Cyclic GMP 3'-nucleotidohydrolase | 2',3'-Cyclic GMP + H2O <=> Gp + H+ | cytosol | 3.1.4.16 | psor:RSJ16_04590 or psor:RSJ16_04585 or cck:Ccar_23420 | -
3'-nucleotidase (GMP) | H2O + Gp => Guanosine + Phosphate | cytosol | 3.1.3.6 | psor:RSJ16_04590 or psor:RSJ16_04585 or cck:Ccar_23420 | -
5'-AMP nucleotidase | H2O + GMP <=> Phosphate + Guanosine | cytosol | 3.1.3.5 | csh:Closa_3590 or tco:Theco_1499 or cdf:CD630_25370 or cck:Ccar_23420 or caqu:CAQU_08040 | -
Guanosine ribohydrolase | H2O + Guanosine <=> Guanine + beta-D-Ribofuranose | cytosol | 3.2.2.1 | cdf:CD630_16820 | -
Guanine Deaminase | Guanine + H2O + H+ => NH3 + XAN | cytosol | 3.5.4.3 | cdf:CD630_16630 | -
Xanthine Dehydrogenase | XAN + H2O + NAD <=> Urate + NADH + H+ | cytosol | 1.1.1.204, 1.17.1.4 | azl:AZL_c04690 or mta:Moth_1999 or rob:CK5_30690 or sgp:SpiGrapes_1153 or ssm:Spirs_2729 | -
Urate,Nadh:Oxygen Oxidoreductase (5-Hydroxyisourate Forming) | NADH + O2 + H+ + Urate => 5-Hydroxyisourate + H2O + NAD | cytosol | 1.14.13.113 | kgy:EHF36_08190 | -
Hypoxanthine:Nad+ Oxidoreductase | HYXN + H2O + NAD <=> NADH + H+ + XAN | cytosol | 1.17.1.4 | azl:AZL_c04690 or mta:Moth_1999 or rob:CK5_30690 or sgp:SpiGrapes_1153 or ssm:Spirs_2729 | -
Xmp:Pyrophosphate Phosphoribosyltransferase | PRPP + XAN => PPi + H+ + XMP | cytosol | 2.4.2.22, 2.4.2.8 | esg:EsVE80_15250 or cdf:CD630_23300 or cdf:CD630_26910 or cdc:CD196_3045 | -
IMP dehydrogenase | H2O + NAD + IMP <=> XMP + NADH + H+ | cytosol | 1.1.1.205 | cdf:CD630_23350 or mru:mru_1208 or mka:MK1600 or nir:NSED_00660 or mfs:MFS40622_0148 | -
Xanthosine 5'-Phosphate Phosphohydrolase | H2O + XMP => Xanthosine + Phosphate | cytosol | 3.1.3.5 | csh:Closa_3590 or tco:Theco_1499 or cdf:CD630_25370 or cck:Ccar_23420 or caqu:CAQU_08040 | -
RXN0-363 | H2O + Xanthosine <=> D-Ribose + XAN | cytosol | 3.2.2.1, 3.2.2.8 | cdf:CD630_16820 | -
Xanthosine:Orthophosphate Ribosyltransferase | XAN + Ribose 1-phosphate => Phosphate + Xanthosine | cytosol | 2.4.2.-, 2.4.2.1 | ols:Olsu_1422 or cdc:CD196_1084 or cdf:CD630_16600 | -
Gmp Synthetase | ATP + NH3 + XMP => PPi + AMP + 3 H+ + GMP | cytosol | 6.3.4.1, 6.3.5.2 | cdf:CD630_01980 | -
Guanylate Kinase | ATP + H+ + GMP <=> ADP + GDP | cytosol | 2.7.4.8 | cdf:CD630_25880 | -
GMP synthase | H2O + ATP + L-Glutamine + XMP => PPi + AMP + L-Glutamate + 3 H+ + GMP | cytosol | 6.3.5.2 | cdf:CD630_01980 | -
Diphosphate 5-Phospho-Alpha-D-Ribosyltransferase | PRPP + Guanine => PPi + H+ + GMP | cytosol | 2.4.2.22, 2.4.2.7, 2.4.2.8 | esg:EsVE80_15250 or cdf:CD630_23300 or syf:Synpcc7942_2454 or cdf:CD630_26910 or cdc:CD196_3045 or cdf:CD630_27450 | -
Deoxyguanosine:orthophosphate ribosyltransferase | deoxyribose-1-phosphate + Guanine => Phosphate + Deoxyguanosine | cytosol | 2.4.2.1, 2.4.2.4 | ols:Olsu_1422 or cdc:CD196_1084 | -
Purine Nucleoside Phosphorylase | Guanine + Ribose 1-phosphate => Phosphate + Guanosine | cytosol | 2.4.2.1, 2.4.2.15 | ols:Olsu_1422 or cdc:CD196_1084 or cdf:CD630_16600 | -
Inosinase | H2O + Inosine <=> HYXN + beta-D-Ribofuranose | cytosol | 3.2.2.1, 3.2.2.2 | cdf:CD630_16820 | -
Adenine aminohydrolase | Adenine + H2O + H+ <=> NH3 + HYXN | cytosol | 3.5.4.2 | cdc:CD196_1740 | -
Inosine:Phosphate Alpha-D-Ribosyltransferase | HYXN + Ribose 1-phosphate => Phosphate + Inosine | cytosol | 2.4.2.1, 2.4.2.15 | ols:Olsu_1422 or cdc:CD196_1084 or cdf:CD630_16600 | -
5'-AMP nucleotidase | H2O + IMP <=> Inosine + Phosphate | cytosol | 3.1.3.5, 3.1.3.99 | csh:Closa_3590 or tco:Theco_1499 or cdf:CD630_25370 or cck:Ccar_23420 or caqu:CAQU_08040 | -
Adenosine Deaminase | H2O + H+ + Adenosine <=> NH3 + Inosine | cytosol | 3.5.4.4 | cdf:CD630_17470 | -
Deoxyinosine:orthophosphate ribosyltransferase | HYXN + deoxyribose-1-phosphate => Deoxyinosine + Phosphate | cytosol | 2.4.2.1, 2.4.2.4 | ols:Olsu_1422 or cdc:CD196_1084 | -
Deoxyadenosine Aminohydrolase | H2O + H+ + Deoxyadenosine <=> NH3 + Deoxyinosine | cytosol | 3.5.4.4 | cdf:CD630_17470 | -
Hypoxanthine Phosphoribosyltransferase | PRPP + HYXN => PPi + H+ + IMP | cytosol | 2.4.2.8 | cdf:CD630_26910 or cdc:CD196_3045 | -
ADENYLOSUCCINATE-SYNTHASE-RXN | GTP + L-Aspartate + IMP => Phosphate + GDP + 2 H+ + Adenylosuccinate | cytosol | 6.3.4.4 | cdf:CD630_36550 | -
6-N-(1,2-dicarboxyethyl)AMP AMP-lyase | Adenylosuccinate <=> AMP + Fumarate | cytosol | 4.3.2.2 | cdf:CD630_13340 | -
6-N-(1,2-Dicarboxyethyl)Amp Amp-Lyase | SAICAR <=> Fumarate + AICAR | cytosol | 4.3.2.2 | cdf:CD630_13340 | -
10-Formyltetrahydrofolate:5'-phosphoribosyl-5-amino-4- | AICAR + 10-Formyltetrahydrofolate <=> FAICAR + Tetrahydrofolate | cytosol | 2.1.2.3 | cdf:CD630_08410 or cdf:CD630_02230 or lld:P620_08300 | -
Phosphoribosylglycinamide Formyltransferase | 10-Formyltetrahydrofolate + GAR <=> Tetrahydrofolate + N-Formyl-GAR + H+ | cytosol | 2.1.2.2 | cdf:CD630_02220 | -
Phosphoribosylformylglycinamidine Synthase | H2O + ATP + L-Glutamine + N-Formyl-GAR => ADP + Phosphate + L-Glutamate + H+ + 5'-Phosphoribosylformylglycinamidine | cytosol | 6.3.5.3 | hco:LOKO_01542 or cdf:CD630_02250 | -
Phosphoribosylformylglycinamidine Cyclo-Ligase | 5'-Phosphoribosylformylglycinamidine + ATP <=> AIR + ADP + Phosphate + H+ | cytosol | 6.3.3.1 | erm:EYR00_11420 or cdc:CD196_0231 or bpro:PMF13cell1_05378 or clt:CM240_2724 | -
IMP 1,2-hydrolase (decyclizing) | FAICAR => IMP + H2O | cytosol | 2.1.2.3, 3.5.4.10 | cdf:CD630_08410 or cdf:CD630_02230 or lld:P620_08300 | -
N-Ribosyladenine Ribohydrolase | H2O + Adenosine <=> Adenine + beta-D-Ribofuranose | cytosol | 3.2.2.1, 3.2.2.7 | cdf:CD630_16820 | -
Purine Nucleoside Phosphorylase | Phosphate + Adenosine <=> Adenine + Ribose 1-phosphate | cytosol | 2.4.2.1 | ols:Olsu_1422 or cdc:CD196_1084 or cdf:CD630_16600 | -
Deoxyadenosine:orthophosphate ribosyltransferase | Adenine + deoxyribose-1-phosphate => Phosphate + Deoxyadenosine | cytosol | 2.4.2.1 | ols:Olsu_1422 or cdc:CD196_1084 | -
ATP:deoxyadenosine 5'-phosphotransferase | ATP + Deoxyadenosine <=> ADP + H+ + dAMP | cytosol | 2.7.1.76 | - | -
Atp:Damp Phosphotransferase | dAMP + ATP + H+ <=> dADP + ADP | cytosol | 2.7.4.11, 2.7.4.3 | cdc:CD196_0100 | -
dATP:pyruvate 2-O-phosphotransferase | Phosphoenolpyruvate + H+ + dADP <=> Pyruvate + dATP | cytosol | 2.7.1.40 | cdc:CD196_3170 | -
2'-Deoxyadenosine 5'-monophosphate phosphohydrolase | H2O + dAMP => Deoxyadenosine + Phosphate | cytosol | 3.1.3.5 | csh:Closa_3590 or tco:Theco_1499 or cdf:CD630_25370 or cck:Ccar_23420 or caqu:CAQU_08040 | -
ADENPRIBOSYLTRAN-RXN | PRPP + Adenine => PPi + AMP + H+ | cytosol | 2.4.2.7, 2.4.2.8 | syf:Synpcc7942_2454 or cdf:CD630_26910 or cdc:CD196_3045 or cdf:CD630_27450 | -
2',3'-Cyclic AMP 3'-nucleotidohydrolase | 2',3'-Cyclic AMP + H2O <=> 3'-AMP + H+ | cytosol | 3.1.4.16 | psor:RSJ16_04590 or psor:RSJ16_04585 or cck:Ccar_23420 | -
3'-Adenosine monophosphate phosphohydrolase | H2O + 3'-AMP => Adenosine + Phosphate | cytosol | 3.1.3.6 | psor:RSJ16_04590 or psor:RSJ16_04585 or cck:Ccar_23420 | -
5'-Nucleotidase | H2O + AMP => Phosphate + Adenosine | cytosol | 3.1.3.5 | csh:Closa_3590 or tco:Theco_1499 or cdf:CD630_25370 or cck:Ccar_23420 or caqu:CAQU_08040 | -
3.6.4.9-RXN | H2O + ATP => ADP + Phosphate + H+ | cytosol | 3.6.1.15, 3.6.1.3, 3.6.1.5 | cia:BEN51_12455 or cdf:CD630_21150 or dvl:Dvul_0060 or ssg:Selsp_1416 or csb:CLSA_c42790 or saf:SULAZ_1426 or lacs:H4075_07010 or aaxa:NCTC10138_00241 | -
Phosphoribosylaminoimidazole-Succinocarboxamide Synthetase | 5'-Phosphoribosyl-4-carboxy-5-aminoimidazole + ATP + L-Aspartate => ADP + Phosphate + 2 H+ + SAICAR | cytosol | 6.3.2.6 | cdf:CD630_02190 or cdf:CD630_04890 | -
Sulfate Adenylyltransferase | PPi + APS => ATP + Sulfate | cytosol | 2.7.7.4 | siw:GH266_22410 or dvn:HQ394_03370 or ebi:EbC_35320 or azz:DEW08_13305 or age:AA314_06455 or cace:CACET_c13400 | -
Adenylylsulfate Kinase | ATP + APS <=> 3-phosphoadenylylsulfate + ADP + H+ | cytosol | 2.7.1.25 | siw:GH266_22410 or dvn:HQ394_03370 or azz:DEW08_13305 or age:AA314_06455 or cace:CACET_c13400 | -
Adp-Ribose Pyrophosphatase | ADPribose + H2O => AMP + 2 H+ + ribose-5-phosphate | cytosol | 3.6.1.-, 3.6.1.13, 3.6.1.21 | cac:CA_C1854 or erwi:GN242_01520 or cdf:CD630_12200 or mla:Mlab_0185 or cdf:CD630_17650 | -
P1,P4-Bis(5'-nucleosyl)-tetraphosphate nucleotidohydrolase | XppppX + H2O => XTP + H+ + XMP | cytosol | 3.6.1.17 | tth:TT_C1859 | -
XTP pyrophosphohydrolase | XTP + H2O => PPi + 2 H+ + XMP | cytosol | 3.6.1.-, 3.6.1.19, 3.6.1.66 | cst:CLOST_0588 or fat:DVK85_12320 or ntr:B0W44_04475 | -
Bis(5'-Nucleosyl)-Tetraphosphatase (Asymmetrical) | GppppG + H2O => GTP + H+ + GMP | cytosol | 3.6.1.17 | tth:TT_C1859 | -
1-(5'-Phosphoribosyl)-5-Amino-4-Imidazolecarboxamide:Pyrophosphate Phosphoribosyltransferase | 5-Amino-4-imidazolecarboxyamide + PRPP => AICAR + PPi + H+ | cytosol | 2.4.2.7 | syf:Synpcc7942_2454 or cdf:CD630_27450 | -
Gtp Diphosphokinase | ATP + GTP <=> Guanosine 5'-triphosphate,3'-diphosphate + AMP + 2 H+ | cytosol | 2.7.6.5 | cdf:CD630_03450 or aqt:FN924_06445 or cdf:CD630_27440 | -
Guanosine-5'-Triphosphate,3'-Diphosphate Pyrophosphatase | H2O + Guanosine 5'-triphosphate,3'-diphosphate => Guanosine 3',5'-bis(diphosphate) + Phosphate + H+ | cytosol | 3.6.1.11, 3.6.1.40 | cdf:CD630_34910 or tid:Thein_0147 | -
Guanosine-3',5'-bis(diphosphate) 3'-pyrophosphohydrolase | H2O + Guanosine 3',5'-bis(diphosphate) => PPi + GDP | cytosol | 3.1.7.2 | cdf:CD630_27440 | -
2'-Deoxyinosine-5'-triphosphate pyrophosphohydrolase | dITP + H2O => dIMP + PPi + 2 H+ | cytosol | 3.6.1.-, 3.6.1.19 | cst:CLOST_0588 or fat:DVK85_12320 or ntr:B0W44_04475 | -
GTP diphosphohydrolase (diphosphate-forming) | H2O + GTP => PPi + 2 H+ + GMP | cytosol | 3.6.1.19, 3.6.1.8 | cst:CLOST_0588 or fat:DVK85_12320 or ntr:B0W44_04475 | -
2'-Deoxyguanosine 5'-triphosphate diphosphohydrolase | H2O + dGTP => PPi + 2 H+ + dGMP | cytosol | 3.6.1.-, 3.6.1.19 | cst:CLOST_0588 or fat:DVK85_12320 or ntr:B0W44_04475 | -
2'-Deoxyguanosine 5'-monophosphate phosphohydrolase | dGMP + H2O => Deoxyguanosine + Phosphate | cytosol | 3.1.3.5 | csh:Closa_3590 or tco:Theco_1499 or cdf:CD630_25370 or cck:Ccar_23420 or caqu:CAQU_08040 | -
Dgmp Phosphotransferase | ATP + H+ + dGMP <=> ADP + dGDP | cytosol | 2.7.4.12, 2.7.4.8 | cdf:CD630_25880 | -
Inosine 5'-triphosphate pyrophosphohydrolase | H2O + ITP => PPi + 2 H+ + IMP | cytosol | 3.6.1.-, 3.6.1.19, 3.6.1.8 | cst:CLOST_0588 or fat:DVK85_12320 or ntr:B0W44_04475 | -
Bis(5'-Adenosyl)-Triphosphatase | ApppA + H2O => ADP + AMP + H+ | cytosol | 3.6.1.29 | kdi:Krodi_0287 | -
5-carboxyamino-1-(5-phospho-D-ribosyl)imidazole carboxymutase | 5'-Phosphoribosyl-4-carboxy-5-aminoimidazole => 5-phosphoribosyl-5-carboxyaminoimidazole + H+ | cytosol | 5.4.99.18 | apr:Apre_1105 or cdf:CD630_02180 | -
Allantoate deiminase | Allantoate + H2O + 2 H+ <=> Ureidoglycine + CO2 + NH3 | cytosol | 3.5.3.9 | cdf:CD630_20270 or cdc:CD196_1897 | -
Glutamine Ribosylpyrophosphate 5-Phosphate Amidotransferase | H2O + L-Glutamine + PRPP => PPi + L-Glutamate + H+ + 5-Phosphoribosylamine | cytosol | 2.4.2.14 | cdf:CD630_02200 | -
Phosphoribosylglycinamide Synthetase | 5-Phosphoribosylamine + ATP + Glycine => ADP + Phosphate + H+ + GAR | cytosol | 6.3.4.13 | cdf:CD630_02240 | -